One subsystem of AGORA2 Bifidobacterium breve MCC 1114, a genome-scale metabolic model of Bifidobacterium breve MCC 1114, version 2.01: 3 reactions and 1 gene.

- Water + 1D-myo-inositol 1-phosphate(2-) -> myo-inositol + hydrogenphosphate in the cytosol. Myo-Inositol 1-Phosphatase (EC 3.1.3.25), encoded by BBM1114_RS06070.
- Water + 1D-myo-inositol 3-phosphate(2-) -> myo-inositol + hydrogenphosphate in the cytosol. Myo-Inositol 3-Phosphatase (EC 3.1.3.25), encoded by BBM1114_RS06070.
- Water + 1D-myo-inositol 4-phosphate(2-) -> myo-inositol + hydrogenphosphate in the cytosol. Myo-Inositol 4-Phosphatase (EC 3.1.3.25), encoded by BBM1114_RS06070.

Subsystem: Inositol phosphate metabolism